Phosphotransferase system (PTS) - Brucella suis bv. 3
KEGG pathway bsz02060
Organism: Brucella suis bv. 3 (Prokaryotes > Bacteria > Alphaproteobacteria > Brucella)
Projected from a reference pathway through KEGG orthologs, so not all of it need apply to this organism.
Class: Environmental Information Processing > Membrane transport

The phosphoenolpyruvate (PEP)-dependent phosphotransferase system (PTS) is a major mechanism used by bacteria for uptake of carbohydrates, particularly hexoses, hexitols, and disaccharides, where the source of energy is from PEP. The PTS consists of two general components, enzyme I (EI) and histidine phosphocarrier protein (HPr), and of membrane-bound sugar specific permeases (enzymes II). Each enzyme II (EII) complex consists of one or two hydrophobic integral membrane domains (domains C and D) and two hydrophilic domains (domains A and B). EII complexes may exist as distinct proteins or as a single multidomain protein. The PTS catalyzes the uptake of carbohydrates and their conversion into their respective phosphoesters during transport. There are four successive phosphoryl transfers in the PTS. Initial autophosphorylation of EI, using PEP as a substrate, is followed by transfer of the phosphoryl group from EI to HPr. EIIA catalyzes the self-phosphoryl transfer from HPr after which the phosphoryl group is transferred to histidine or cysteine residues of EIIB. The sugar is transported through the membrane-bound EIIC and is phosphorylated by the appropriate sugar-specific EIIB.

Interactions and regulation (reference wiring, genes placed by orthology):
Key: -> activation, -| inhibition, => induced expression, =| repressed expression, --- binding, -+- dissociation, ..> indirect effect, -/- lost interaction, ... state change.
DK67_272 [ptsH] -> DK67_273 [manXa] (phosphorylation)
DK67_273 [manXa] is linked to D-Mannose 6-phosphate (relation type not given)
D-Mannose is linked to DK67_273 [manXa] (relation type not given)
Nitrogen is linked to ptsN (relation type not given)

Genes:
DK67_272: phosphocarrier, HPr family protein [K02784]
DK67_273: PTS system fructose IIA component family protein [K02793; EC 2.7.1.191]
ptsP (DK67_481): phosphoenolpyruvate-protein phosphotransferase [K08484; EC 2.7.3.9]
ptsN (DK67_37): PTS IIA-like nitrogen-regulatory protein PtsN [K02806; EC 2.7.1.-]
